genericHuman (SysBioChalmers/LiverCellMetabolismSimulation): Acyl-CoA hydrolysis
Organism: Homo sapiens
64 reactions and 9 genes.

1. HMR_0154, EC 3.1.2.2
   H2O + propanoyl-CoA -> CoA + propanoate  (cytosol)
   Genes: ACOT7 or ACOT2 or ACOT9 or BAAT or ACOT4 or ACOT1 or ACOT6 or ENSG00000205794

2. HMR_0189, EC 3.1.2.2
   H2O + lauroyl-CoA -> CoA + lauric acid  (cytosol)
   Genes: ACOT7 or ACOT2 or BAAT or ACOT4 or ACOT1 or ACOT6 or ENSG00000205794

3. Palmitoyl Coenzyme A Hydrolase (HMR_0193), EC 3.1.2.2
   H2O + tridecanoyl-CoA -> CoA + tridecylic acid  (cytosol)
   Genes: ACOT7 or ACOT2 or BAAT or ACOT4 or ACOT1 or ACOT6 or ENSG00000205794

4. HMR_0197, EC 3.1.2.2
   H2O + myristoyl-CoA -> CoA + myristic acid  (cytosol)
   Genes: ACOT7 or ACOT2 or BAAT or ACOT4 or ACOT1 or ACOT6 or ENSG00000205794

5. Palmitoyl Coenzyme A Hydrolase (HMR_0201), EC 3.1.2.2
   (9E)-tetradecenoyl-CoA + H2O -> (9E)-tetradecenoic acid + CoA  (cytosol)
   Genes: ACOT7 or ACOT2 or BAAT or ACOT4 or ACOT1 or ACOT6 or ENSG00000205794

6. Palmitoyl Coenzyme A Hydrolase (HMR_0206), EC 3.1.2.2
   (7Z)-tetradecenoyl-CoA + H2O -> (7Z)-tetradecenoic acid + CoA  (cytosol)
   Genes: ACOT7 or ACOT2 or BAAT or ACOT4 or ACOT1 or ACOT6 or ENSG00000205794

7. Palmitoyl Coenzyme A Hydrolase (HMR_0210), EC 3.1.2.2
   5-tetradecenoyl-CoA + H2O -> CoA + physeteric acid  (cytosol)
   Genes: ACOT7 or ACOT2 or BAAT or ACOT4 or ACOT1 or ACOT6 or ENSG00000205794

8. Palmitoyl Coenzyme A Hydrolase (HMR_0214), EC 3.1.2.2
   H2O + pentadecanoyl-CoA -> CoA + pentadecylic acid  (cytosol)
   Genes: ACOT7 or ACOT2 or BAAT or ACOT4 or ACOT1 or ACOT6 or ENSG00000205794

9. HMR_0223, EC 3.1.2.2
   H2O + palmitoyl-CoA -> CoA + palmitate  (cytosol)
   Genes: ACOT7 or ACOT2 or BAAT or ACOT4 or ACOT1 or ACOT6 or ENSG00000205794

10. HMR_0230, EC 3.1.2.2
   H2O + palmitoleoyl-CoA -> CoA + palmitolate  (cytosol)
   Genes: ACOT7 or ACOT2 or BAAT or ACOT4 or ACOT1 or ACOT6 or ENSG00000205794

11. Palmitoyl Coenzyme A Hydrolase (HMR_0234), EC 3.1.2.2
   7-hexadecenoyl-CoA + H2O -> 7-palmitoleic acid + CoA  (cytosol)
   Genes: ACOT7 or ACOT2 or BAAT or ACOT4 or ACOT1 or ACOT6 or ENSG00000205794

12. Palmitoyl Coenzyme A Hydrolase (HMR_0238), EC 3.1.2.2
   H2O + heptadecanoyl-CoA -> CoA + margaric acid  (cytosol)
   Genes: ACOT7 or ACOT2 or BAAT or ACOT4 or ACOT1 or ACOT6 or ENSG00000205794

13. Palmitoyl Coenzyme A Hydrolase (HMR_0242), EC 3.1.2.2
   (10Z)-heptadecenoyl-CoA + H2O -> (10Z)-heptadecenoic acid + CoA  (cytosol)
   Genes: ACOT7 or ACOT2 or BAAT or ACOT4 or ACOT1 or ACOT6 or ENSG00000205794

14. Palmitoyl Coenzyme A Hydrolase (HMR_0246), EC 3.1.2.2
   9-heptadecenoyl-CoA + H2O -> 9-heptadecylenic acid + CoA  (cytosol)
   Genes: ACOT7 or ACOT2 or BAAT or ACOT4 or ACOT1 or ACOT6 or ENSG00000205794

15. HMR_0250, EC 3.1.2.2
   H2O + stearoyl-CoA -> CoA + stearate  (cytosol)
   Genes: ACOT7 or ACOT2 or BAAT or ACOT4 or ACOT1 or ACOT6 or ENSG00000205794

16. Palmitoyl Coenzyme A Hydrolase (HMR_0256), EC 3.1.2.2
   (13Z)-octadecenoyl-CoA + H2O -> (13Z)-octadecenoic acid + CoA  (cytosol)
   Genes: ACOT7 or ACOT2 or BAAT or ACOT4 or ACOT1 or ACOT6 or ENSG00000205794

17. Palmitoyl Coenzyme A Hydrolase (HMR_0260), EC 3.1.2.2
   cis-vaccenoyl-CoA + H2O -> cis-vaccenic acid + CoA  (cytosol)
   Genes: ACOT7 or ACOT2 or BAAT or ACOT4 or ACOT1 or ACOT6 or ENSG00000205794

18. HMR_0264, EC 3.1.2.2
   H2O + oleoyl-CoA -> CoA + oleate  (cytosol)
   Genes: ACOT7 or ACOT2 or BAAT or ACOT4 or ACOT1 or ACOT6 or ENSG00000205794

19. Palmitoyl Coenzyme A Hydrolase (HMR_0268), EC 3.1.2.2
   (9E)-octadecenoyl-CoA + H2O -> CoA + elaidate  (cytosol)
   Genes: ACOT7 or ACOT2 or BAAT or ACOT4 or ACOT1 or ACOT6 or ENSG00000205794

20. Palmitoyl Coenzyme A Hydrolase (HMR_0272), EC 3.1.2.2
   (7Z)-octadecenoyl-CoA + H2O -> (7Z)-octadecenoic acid + CoA  (cytosol)
   Genes: ACOT7 or ACOT2 or BAAT or ACOT4 or ACOT1 or ACOT6 or ENSG00000205794

21. Palmitoyl Coenzyme A Hydrolase (HMR_0276), EC 3.1.2.2
   (6Z,9Z)-octadecadienoyl-CoA + H2O -> (6Z,9Z)-octadecadienoic acid + CoA  (cytosol)
   Genes: ACOT7 or ACOT2 or BAAT or ACOT4 or ACOT1 or ACOT6 or ENSG00000205794

22. Palmitoyl Coenzyme A Hydrolase (HMR_0280), EC 3.1.2.2
   H2O + nonadecanoyl-CoA -> CoA + nonadecylic acid  (cytosol)
   Genes: ACOT7 or ACOT2 or BAAT or ACOT4 or ACOT1 or ACOT6 or ENSG00000205794

23. HMR_0284, EC 3.1.2.2
   eicosanoyl-CoA + H2O -> CoA + eicosanoate  (cytosol)
   Genes: ACOT7 or ACOT2 or BAAT or ACOT4 or ACOT1 or ACOT6 or ENSG00000205794

24. Palmitoyl Coenzyme A Hydrolase (HMR_0290), EC 3.1.2.2
   (13Z)-eicosenoyl-CoA + H2O -> (13Z)-eicosenoic acid + CoA  (cytosol)
   Genes: ACOT7 or ACOT2 or BAAT or ACOT4 or ACOT1 or ACOT6 or ENSG00000205794

25. HMR_0294, EC 3.1.2.2
   (11Z)-eicosenoyl-CoA + H2O -> cis-gondoic acid + CoA  (cytosol)
   Genes: ACOT7 or ACOT2 or BAAT or ACOT4 or ACOT1 or ACOT6 or ENSG00000205794

26. Palmitoyl Coenzyme A Hydrolase (HMR_0298), EC 3.1.2.2
   9-eicosenoyl-CoA + H2O -> 9-eicosenoic acid + CoA  (cytosol)
   Genes: ACOT7 or ACOT2 or BAAT or ACOT4 or ACOT1 or ACOT6 or ENSG00000205794

27. Palmitoyl Coenzyme A Hydrolase (HMR_0302), EC 3.1.2.2
   (8Z,11Z)-eicosadienoyl-CoA + H2O -> 8,11-eicosadienoic acid + CoA  (cytosol)
   Genes: ACOT7 or ACOT2 or BAAT or ACOT4 or ACOT1 or ACOT6 or ENSG00000205794

28. Palmitoyl Coenzyme A Hydrolase (HMR_0306), EC 3.1.2.2
   (5Z,8Z,11Z)-eicosatrienoyl-CoA + H2O -> CoA + mead acid  (cytosol)
   Genes: ACOT7 or ACOT2 or BAAT or ACOT4 or ACOT1 or ACOT6 or ENSG00000205794

29. Palmitoyl Coenzyme A Hydrolase (HMR_0310), EC 3.1.2.2
   H2O + heneicosanoyl-CoA -> CoA + henicosanoic acid  (cytosol)
   Genes: ACOT7 or ACOT2 or BAAT or ACOT4 or ACOT1 or ACOT6 or ENSG00000205794

30. HMR_0314, EC 3.1.2.2
   docosanoyl-CoA + H2O -> behenic acid + CoA  (cytosol)
   Genes: ACOT7 or ACOT2 or BAAT or ACOT4 or ACOT1 or ACOT6 or ENSG00000205794

31. HMR_0320, EC 3.1.2.2
   (13Z)-docosenoyl-CoA + H2O -> cis-erucic acid + CoA  (cytosol)
   Genes: ACOT7 or ACOT2 or BAAT or ACOT4 or ACOT1 or ACOT6 or ENSG00000205794

32. Palmitoyl Coenzyme A Hydrolase (HMR_0324), EC 3.1.2.2
   (11Z)-docosenoyl-CoA + H2O -> cis-cetoleic acid + CoA  (cytosol)
   Genes: ACOT7 or ACOT2 or BAAT or ACOT4 or ACOT1 or ACOT6 or ENSG00000205794

33. Palmitoyl Coenzyme A Hydrolase (HMR_0328), EC 3.1.2.2
   H2O + tricosanoyl-CoA -> CoA + tricosanoic acid  (cytosol)
   Genes: ACOT7 or ACOT2 or BAAT or ACOT4 or ACOT1 or ACOT6 or ENSG00000205794

34. HMR_0332, EC 3.1.2.2
   H2O + tetracosanoyl-CoA -> CoA + lignocerate  (cytosol)
   Genes: ACOT7 or ACOT2 or BAAT or ACOT4 or ACOT1 or ACOT6 or ENSG00000205794

35. HMR_0338, EC 3.1.2.2
   (15Z)-tetracosenoyl-CoA + H2O -> CoA + nervonic acid  (cytosol)
   Genes: ACOT7 or ACOT2 or BAAT or ACOT4 or ACOT1 or ACOT6 or ENSG00000205794

36. HMR_0342, EC 3.1.2.2
   H2O + hexacosanoyl-CoA -> cerotic acid + CoA  (cytosol)
   Genes: ACOT7 or ACOT2 or BAAT or ACOT4 or ACOT1 or ACOT6 or ENSG00000205794

37. Palmitoyl Coenzyme A Hydrolase (HMR_0346), EC 3.1.2.2
   H2O + hexacosenoyl-CoA -> CoA + ximenic acid  (cytosol)
   Genes: ACOT7 or ACOT2 or BAAT or ACOT4 or ACOT1 or ACOT6 or ENSG00000205794

38. HMR_0350, EC 3.1.2.2
   H2O + linolenoyl-CoA -> CoA + linolenate  (cytosol)
   Genes: ACOT7 or ACOT2 or BAAT or ACOT4 or ACOT1 or ACOT6 or ENSG00000205794

39. Palmitoyl Coenzyme A Hydrolase (HMR_0354), EC 3.1.2.2
   (6Z,9Z,12Z,15Z)-octadecatetraenoyl-CoA + H2O -> CoA + stearidonic acid  (cytosol)
   Genes: ACOT7 or ACOT2 or BAAT or ACOT4 or ACOT1 or ACOT6 or ENSG00000205794

40. Palmitoyl Coenzyme A Hydrolase (HMR_0358), EC 3.1.2.2
   (8Z,11Z,14Z,17Z)-eicosatetraenoyl-CoA + H2O -> CoA + omega-3-arachidonic acid  (cytosol)
   Genes: ACOT7 or ACOT2 or BAAT or ACOT4 or ACOT1 or ACOT6 or ENSG00000205794

41. Palmitoyl Coenzyme A Hydrolase (HMR_0362), EC 3.1.2.2
   (5Z,8Z,11Z,14Z,17Z)-eicosapentaenoyl-CoA + H2O -> CoA + EPA  (cytosol)
   Genes: ACOT7 or ACOT2 or BAAT or ACOT4 or ACOT1 or ACOT6 or ENSG00000205794

42. Palmitoyl Coenzyme A Hydrolase (HMR_0366), EC 3.1.2.2
   (7Z,10Z,13Z,16Z,19Z)-docosapentaenoyl-CoA + H2O -> CoA + DPA  (cytosol)
   Genes: ACOT7 or ACOT2 or BAAT or ACOT4 or ACOT1 or ACOT6 or ENSG00000205794

43. Palmitoyl Coenzyme A Hydrolase (HMR_0370), EC 3.1.2.2
   (9Z,12Z,15Z,18Z,21Z)-tetracosapentaenoyl-CoA + H2O -> (9Z,12Z,15Z,18Z,21Z)-TPA + CoA  (cytosol)
   Genes: ACOT7 or ACOT2 or BAAT or ACOT4 or ACOT1 or ACOT6 or ENSG00000205794

44. Palmitoyl Coenzyme A Hydrolase (HMR_0374), EC 3.1.2.2
   (6Z,9Z,12Z,15Z,18Z,21Z)-tetracosahexaenoyl-CoA + H2O -> (6Z,9Z,12Z,15Z,18Z,21Z)-THA + CoA  (cytosol)
   Genes: ACOT7 or ACOT2 or BAAT or ACOT4 or ACOT1 or ACOT6 or ENSG00000205794

45. Palmitoyl Coenzyme A Hydrolase (HMR_0378), EC 3.1.2.2
   (4Z,7Z,10Z,13Z,16Z,19Z)-docosahexaenoyl-CoA + H2O -> CoA + DHA  (cytosol)
   Genes: ACOT7 or ACOT2 or BAAT or ACOT4 or ACOT1 or ACOT6 or ENSG00000205794

46. Palmitoyl Coenzyme A Hydrolase (HMR_0382), EC 3.1.2.2
   (11Z,14Z,17Z)-eicosatrienoyl-CoA + H2O -> (11Z,14Z,17Z)-eicosatrienoic acid + CoA  (cytosol)
   Genes: ACOT7 or ACOT2 or BAAT or ACOT4 or ACOT1 or ACOT6 or ENSG00000205794

47. Palmitoyl Coenzyme A Hydrolase (HMR_0386), EC 3.1.2.2
   13,16,19-docosatrienoyl-CoA + H2O -> 13,16,19-docosatrienoic acid + CoA  (cytosol)
   Genes: ACOT7 or ACOT2 or BAAT or ACOT4 or ACOT1 or ACOT6 or ENSG00000205794

48. Palmitoyl Coenzyme A Hydrolase (HMR_0390), EC 3.1.2.2
   10,13,16,19-docosatetraenoyl-CoA + H2O -> 10,13,16,19-docosatetraenoic acid + CoA  (cytosol)
   Genes: ACOT7 or ACOT2 or BAAT or ACOT4 or ACOT1 or ACOT6 or ENSG00000205794

49. Palmitoyl Coenzyme A Hydrolase (HMR_0394), EC 3.1.2.2
   12,15,18,21-tetracosatetraenoyl-CoA + H2O -> 12,15,18,21-tetracosatetraenoic acid + CoA  (cytosol)
   Genes: ACOT7 or ACOT2 or BAAT or ACOT4 or ACOT1 or ACOT6 or ENSG00000205794

50. HMR_0398, EC 3.1.2.2
   H2O + linoleoyl-CoA -> CoA + linoleate  (cytosol)
   Genes: ACOT7 or ACOT2 or BAAT or ACOT4 or ACOT1 or ACOT6 or ENSG00000205794

51. HMR_0402, EC 3.1.2.2
   gamma-linolenoyl-CoA + H2O -> CoA + gamma-linolenate  (cytosol)
   Genes: ACOT7 or ACOT2 or BAAT or ACOT4 or ACOT1 or ACOT6 or ENSG00000205794

52. Palmitoyl Coenzyme A Hydrolase (HMR_0406), EC 3.1.2.2
   dihomo-gamma-linolenoyl-CoA + H2O -> CoA + dihomo-gamma-linolenate  (cytosol)
   Genes: ACOT7 or ACOT2 or BAAT or ACOT4 or ACOT1 or ACOT6 or ENSG00000205794

53. Palmitoyl Coenzyme A Hydrolase (HMR_0410), EC 3.1.2.2
   arachidonyl-CoA + H2O -> arachidonate + CoA  (cytosol)
   Genes: ACOT7 or ACOT2 or BAAT or ACOT4 or ACOT1 or ACOT6 or ENSG00000205794

54. Palmitoyl Coenzyme A Hydrolase (HMR_0414), EC 3.1.2.2
   (7Z,10Z,13Z,16Z)-docosatetraenoyl-CoA + H2O -> adrenic acid + CoA  (cytosol)
   Genes: ACOT7 or ACOT2 or BAAT or ACOT4 or ACOT1 or ACOT6 or ENSG00000205794

55. Palmitoyl Coenzyme A Hydrolase (HMR_0418), EC 3.1.2.2
   (9Z,12Z,15Z,18Z)-tetracosatetraenoyl-CoA + H2O -> (9Z,12Z,15Z,18Z)-TTA + CoA  (cytosol)
   Genes: ACOT7 or ACOT2 or BAAT or ACOT4 or ACOT1 or ACOT6 or ENSG00000205794

56. Palmitoyl Coenzyme A Hydrolase (HMR_0422), EC 3.1.2.2
   (6Z,9Z,12Z,15Z,18Z)-tetracosapentaenoyl-CoA + H2O -> (6Z,9Z,12Z,15Z,18Z)-TPA + CoA  (cytosol)
   Genes: ACOT7 or ACOT2 or BAAT or ACOT4 or ACOT1 or ACOT6 or ENSG00000205794

57. Palmitoyl Coenzyme A Hydrolase (HMR_0426), EC 3.1.2.2
   (4Z,7Z,10Z,13Z,16Z)-docosapentaenoyl-CoA + H2O -> (4Z,7Z,10Z,13Z,16Z)-DPA + CoA  (cytosol)
   Genes: ACOT7 or ACOT2 or BAAT or ACOT4 or ACOT1 or ACOT6 or ENSG00000205794

58. Palmitoyl Coenzyme A Hydrolase (HMR_0430), EC 3.1.2.2
   (11Z,14Z)-eicosadienoyl-CoA + H2O -> (11Z,14Z)-eicosadienoic acid + CoA  (cytosol)
   Genes: ACOT7 or ACOT2 or BAAT or ACOT4 or ACOT1 or ACOT6 or ENSG00000205794

59. Palmitoyl Coenzyme A Hydrolase (HMR_0434), EC 3.1.2.2
   (13Z,16Z)-docosadienoyl-CoA + H2O -> (13Z,16Z)-docosadienoic acid + CoA  (cytosol)
   Genes: ACOT7 or ACOT2 or BAAT or ACOT4 or ACOT1 or ACOT6 or ENSG00000205794

60. Palmitoyl Coenzyme A Hydrolase (HMR_0438), EC 3.1.2.2
   10,13,16-docosatrienoyl-CoA + H2O -> 10,13,16-docosatriynoic acid + CoA  (cytosol)
   Genes: ACOT7 or ACOT2 or BAAT or ACOT4 or ACOT1 or ACOT6 or ENSG00000205794

61. HMR_3009, EC 3.1.2.2
   H2O + propanoyl-CoA -> CoA + propanoate  (compartment p)
   Genes: ACOT7 or ACOT2 or BAAT or ACOT4 or ACOT1 or ACOT6 or ENSG00000205794

62. Choloyl Coenzyme A Hydrolase (HMR_3475), EC 3.1.2.27
   acetyl-CoA + H2O -> acetate + CoA  (compartment p)
   Genes: ACOT8

63. HMR_3476
   formyl-CoA + H2O -> CoA + formate  (compartment p)

64. HMR_3477
   formyl-CoA + H2O -> CoA + formate  (cytosol)